SRR9219985.asm1 (Gibbons-Lab/2021_microbiome_course_data): Channel-type facilitator
Organism: an organism or community that the file does not name
3 reactions and 10 genes.
The model file names no subsystems; reactions are grouped by the subsystem or pathway that their identifiers have in BiGG, VMH, KEGG or MetaCyc, so a group may be only a fragment of its pathway.

- H+ [extracellular space] + Potassium [cytosol] -> H+ [cytosol] + Potassium [extracellular space]. Potassium transport out via proton antiport, encoded by k141_42_30.
- Nitrite [cytosol] <-> Nitrite [extracellular space]. Nitrite transport, extracellular, encoded by k141_144_31 or k141_175_42 or k141_278_22 or k141_278_3 or k141_65_5.
- Zinc [extracellular space] -> Zinc [cytosol]. Cation Diffusion Facilitator (Cdf) Tcdb:2.A.4.2.3, encoded by k141_109_46 or k141_120_29 or k141_125_52 or k141_39_27.